De Novo Triacylglycerol Biosynthesis TG(20:3(5Z,8Z,11Z)/22:5(7Z,10Z,13Z,16Z,19Z)/20:4(8Z,11Z,14Z,17Z)) (SMP0023380, PW024255)

Organism: Homo sapiens
Category: Metabolic

Description:
A triglyceride (TG, triacylglycerol, TAG, or triacylglyceride) is an ester derived from glycerol and three fatty acids. Triglycerides are the main constituents of body fat in humans and other animals, as well as vegetable fat. They are also present in the blood to enable the bidirectional transference of adipose fat and blood glucose from the liver, and are a major component of human skin oils. (Wikipedia) De novo biosynthesis of triglycerides is also known as the phosphatidic acid pathway, and it is mainly associated with the liver and adipose tissue. All membrane-localized enzymes are coloured dark green in the image. First, dihydroxyacetone phosphate (or glycerone phosphate) from glycolysis is used by the cytosolic enzyme glycerol-3-phosphate dehydrogenase [NAD(+)] to synthesize sn-glycerol 3-phosphate. Second, the mitochondrial outer membrane enzyme glycerol-3-phosphate acyltransferase esterifies an acyl-group to the sn-1 position of sn-glycerol 3-phosphate to form 1-acyl-sn-glycerol 3-phosphate (lysophosphatidic acid or LPA). The next three steps are localized to the endoplasmic reticulum membrane. The enzyme 1-acyl-sn-glycerol-3-phosphate acyltransferase converts LPA into phosphatidic acid (1,2-diacyl-sn-glycerol 3-phosphate) by esterifying an acyl-group to the sn-2 position of the glycerol backbone. Next, magnesium-dependent phosphatidate phosphatase catalyzes the conversion of phosphatidic acid into diacylglycerol. Last, the enzyme diacylglycerol O-acyltransferase synthesizes triacylglycerol from diacylglycerol and a fatty acyl-CoA.

Proteins:
Glycerol-3-phosphate acyltransferase 1, mitochondrial (GPAM, Q9HCL2); Glycerol-3-phosphate dehydrogenase [NAD(+)], cytoplasmic (GPD1, P21695); 1-acyl-sn-glycerol-3-phosphate acyltransferase alpha (AGPAT1, Q99943); Diacylglycerol O-acyltransferase 1 (DGAT1, O75907); Phosphatidate phosphatase LPIN1 (LPIN1, Q14693)

Metabolites:
Clupanodonoyl-CoA; Coenzyme A; DG(20:3(5Z,8Z,11Z)/22:5(7Z,10Z,13Z,16Z,19Z)/0:0); Dihydroxyacetone phosphate; Eicosatetraenoyl-CoA; Glycerol 3-phosphate; Hydrogen Ion; LPA(20:3(5Z,8Z,11Z)/0:0); Meadoyl-CoA; NAD; NADH; PA(20:3(5Z,8Z,11Z)/22:5(7Z,10Z,13Z,16Z,19Z)); Phosphate; TG(20:3(5Z,8Z,11Z)/22:5(7Z,10Z,13Z,16Z,19Z)/20:4(8Z,11Z,14Z,17Z)); Water

Reactions and transport:
1. NADH + Dihydroxyacetone phosphate + Hydrogen Ion => NAD + Glycerol 3-phosphate; enzyme: Glycerol-3-phosphate dehydrogenase [NAD(+)], cytoplasmic (GPD1)
2. Meadoyl-CoA + Glycerol 3-phosphate => Coenzyme A + LPA(20:3(5Z,8Z,11Z)/0:0); enzyme: Glycerol-3-phosphate acyltransferase 1, mitochondrial (GPAM)
3. Clupanodonoyl-CoA + LPA(20:3(5Z,8Z,11Z)/0:0) => Coenzyme A + PA(20:3(5Z,8Z,11Z)/22:5(7Z,10Z,13Z,16Z,19Z)); enzyme: 1-acyl-sn-glycerol-3-phosphate acyltransferase alpha (AGPAT1)
4. PA(20:3(5Z,8Z,11Z)/22:5(7Z,10Z,13Z,16Z,19Z)) + Water => DG(20:3(5Z,8Z,11Z)/22:5(7Z,10Z,13Z,16Z,19Z)/0:0) + Phosphate; enzyme: Phosphatidate phosphatase LPIN1 (LPIN1)
5. DG(20:3(5Z,8Z,11Z)/22:5(7Z,10Z,13Z,16Z,19Z)/0:0) + Eicosatetraenoyl-CoA => Coenzyme A + TG(20:3(5Z,8Z,11Z)/22:5(7Z,10Z,13Z,16Z,19Z)/20:4(8Z,11Z,14Z,17Z)); enzyme: Diacylglycerol O-acyltransferase 1 (DGAT1)

Linked pathways:
Glycolysis via Dihydroxyacetone phosphate

References:
PMID 18238778, PMID 21873652, PMID 16214399, PMID 8944226, PMID 24549054, PMID 7772607, PMID 14702039, PMID 17974005